One subsystem of EMBL GEMs Cutibacterium avidum 44067, a genome-scale metabolic model of Cutibacterium avidum 44067: 19 reactions and 18 genes.
The model file names no subsystems; reactions are grouped by the subsystem or pathway that their identifiers have in BiGG, VMH, KEGG or MetaCyc, so a group may be only a fragment of its pathway.

1. 3-deoxy-D-arabino-heptulosonate 7-phosphate synthetase, EC 2.5.1.54
   D-Erythrose 4-phosphate + H2O + Phosphoenolpyruvate → 2-Dehydro-3-deoxy-D-arabino-heptonate 7-phosphate + Phosphate  (cytosol)
   Genes: WP_015583023.1

2. 3-dehydroquinate synthase, EC 4.2.3.4
   2-Dehydro-3-deoxy-D-arabino-heptonate 7-phosphate → 3-Dehydroquinate + Phosphate  (cytosol)
   Genes: PALO_RS05085 [WP_023033421_1]

3. 3-dehydroquinate dehydratase, irreversible, EC 4.2.1.10
   3-Dehydroquinate → 3-Dehydroshikimate + H2O  (cytosol)
   Genes: aroQ [WP_004808858_1]

4. Shikimate dehydrogenase, EC 1.1.1.282
   3-Dehydroshikimate + H+ + NADPH ⇌ NADP+ + Shikimate  (cytosol)
   Genes: PALO_RS05100 [WP_004811318_1]

5. Shikimate kinase, EC 2.7.1.71
   ATP + Shikimate → ADP + H+ + Shikimate 5-phosphate  (cytosol)
   Genes: PALO_RS05090 [WP_004811316_1]

6. 3-phosphoshikimate 1-carboxyvinyltransferase, EC 2.5.1.19
   Phosphoenolpyruvate + Shikimate 5-phosphate ⇌ 5-O-(1-Carboxyvinyl)-3-phosphoshikimate + Phosphate  (cytosol)
   Genes: aroA [WP_015582616_1]

7. Chorismate synthase, EC 4.2.3.5
   5-O-(1-Carboxyvinyl)-3-phosphoshikimate → Chorismate + Phosphate  (cytosol)
   Genes: aroC [WP_004811317_1]

8. Anthranilate synthase, EC 4.1.3.27
   Chorismate + L-Glutamine → Anthranilate + L-Glutamate + H+ + Pyruvate  (cytosol)
   Genes: PALO_RS05340 [WP_015582723_1]

9. Anthranilate phosphoribosyltransferase, EC 2.4.2.18
   Anthranilate + 5-Phospho-alpha-D-ribose 1-diphosphate → Diphosphate + N-(5-Phospho-D-ribosyl)anthranilate  (cytosol)
   Genes: trpD [WP_004811853_1]

10. Phosphoribosylanthranilate isomerase (irreversible), EC 5.3.1.24
   N-(5-Phospho-D-ribosyl)anthranilate → 1-(2-Carboxyphenylamino)-1-deoxy-D-ribulose 5-phosphate  (cytosol)
   Genes: priA [WP_015582704_1]

11. Indole-3-glycerol-phosphate synthase, EC 4.1.1.48
   1-(2-Carboxyphenylamino)-1-deoxy-D-ribulose 5-phosphate + H+ → C'-(3-Indolyl)-glycerol 3-phosphate + CO2 + H2O  (cytosol)
   Genes: trpC [WP_015582721_1]

12. Tryptophan synthase (indoleglycerol phosphate), EC 4.2.1.20
   C'-(3-Indolyl)-glycerol 3-phosphate + L-Serine → Glyceraldehyde 3-phosphate + H2O + L-Tryptophan  (cytosol)
   Genes: trpA [WP_004811361_1] and trpB [WP_015582720_1]

13. Tryptophan synthase (indoleglycerol phosphate), EC 4.2.1.20
   C'-(3-Indolyl)-glycerol 3-phosphate → Glyceraldehyde 3-phosphate + Indole  (cytosol)
   Genes: trpA [WP_004811361_1] and trpB [WP_015582720_1]

14. Tryptophan synthase (indole), EC 4.2.1.20
   Indole + L-Serine → H2O + L-Tryptophan  (cytosol)
   Genes: trpA [WP_004811361_1] and trpB [WP_015582720_1]

15. Phenylalanine transaminase, EC 2.6.1.9
   2-Oxoglutarate + L-Phenylalanine ⇌ L-Glutamate + Phenylpyruvate  (cytosol)
   Genes: dapC [WP_015583084_1] or WP_015583556.1

16. Tyrosine transaminase, EC 2.6.1.1, 2.6.1.5, 2.6.1.57
   2-Oxoglutarate + L-Tyrosine ⇌ 3-(4-Hydroxyphenyl)pyruvate + L-Glutamate  (cytosol)
   Genes: dapC [WP_015583084_1]

17. Chorismate mutase, EC 5.4.99.5
   Chorismate → Prephenate  (cytosol)
   Genes: PALO_RS02110 [WP_041709945_1]

18. Prephenate dehydrogenase, EC 1.3.1.12
   NAD+ + Prephenate → 3-(4-Hydroxyphenyl)pyruvate + CO2 + NADH  (cytosol)
   Genes: PALO_RS02110 [WP_041709945_1] or WP_080634322.1

19. Prephenate dehydratase, EC 4.2.1.91
   H+ + Prephenate → CO2 + H2O + Phenylpyruvate  (cytosol)
   Genes: pheA [WP_004809749_1]

Subsystem: Tyrosine, Tryptophan, and Phenylalanine Metabolism